Glutathione metabolism in Streptococcus thermophilus (strain ATCC BAA-491 / LMD-9)
Subsystem of Path2Models BMID000000140502, a genome-scale metabolic model of Streptococcus thermophilus (strain ATCC BAA-491 / LMD-9). It holds 8 reactions and 6 genes.
The model assigns no subsystems; reactions are grouped by the KEGG pathway of their KEGG reaction, so a group may be only a fragment of its pathway. Arrows are two-way because the pipeline did not curate directions.

reaction | equation | compartment | EC | gene rule | PMID
R04951 | H2O + R-S-Cysteinylglycine <=> S-alkyl-L-cysteine + glycine | intracellular | 3.4.11.1, 3.4.11.2, 3.4.11.23, 3.4.13.- | STER_1012 | -
L-cysteinylglycine dipeptidase | H2O + L-cysteinylglycine <=> glycine + L-cysteine zwitterion | intracellular | 3.4.11.1, 3.4.11.2, 3.4.11.23, 3.4.13.-, 3.4.13.18, 3.4.13.3 | STER_1012 | -
L-glutamate:L-cysteine gamma-ligase (ADP-forming) | H(+) + L-gamma-glutamyl-L-cysteinate(1-) + ADP + phosphate <=> ATP + L-cysteine zwitterion + L-glutamate | intracellular | 6.3.2.2 | STER_1379 or MetaCyc_GJ9F_1379_MONOMER | -
gamma-L-glutamyl-L-cysteine:glycine ligase (ADP-forming) | H(+) + glutathione + ADP + phosphate <=> glycine + ATP + L-gamma-glutamyl-L-cysteinate(1-) | intracellular | 6.3.2.3 | MetaCyc_GJ9F_1379_MONOMER | -
Isocitrate:NADP+ oxidoreductase (decarboxylating) | CO(2) + 2-oxoglutarate + NADPH <=> NADP(+) + isocitrate(3-) | intracellular | 1.1.1.42 | STER_1244 | -
glutathione:NADP+ oxidoreductase | H(+) + glutathione disulfide(2-) + NADPH <=> NADP(+) + 2 glutathione | intracellular | 1.6.4.2, 1.8.1.7 | STER_0447 or MetaCyc_GJ9F_447_MONOMER | -
D-glucose-6-phosphate:NADP+ 1-oxidoreductase | H(+) + 6-O-phosphono-D-glucono-1,5-lactone + NADPH <=> NADP(+) + beta-D-glucose 6-phosphate(2-) | intracellular | 1.1.1.49 | - | -
6-phospho-D-gluconate:NADP+ 2-oxidoreductase (decarboxylating) | CO(2) + D-ribulose 5-phosphate(2-) + NADPH <=> 6-phosphonatooxy-D-gluconate + NADP(+) | intracellular | 1.1.1.-, 1.1.1.44 | - | -

Genes: STER_1012, STER_1244, STER_1379, MetaCyc_GJ9F_1379_MONOMER, STER_0447, MetaCyc_GJ9F_447_MONOMER